Organism: Neisseria elongata subsp. glycolytica ATCC 29315
Category: Metabolite Pathway / Metabolic
Propagated by homology from SMP0002096

## Description
The most common pathway for methylglyoxal detoxification is the glyoxalase system, which is composed of two enzymes that together convert methylglyoxal to (R)-lactate in the presence of glutathione. However, in E. coli, a single enzyme, glyoxalase III, catalyzes this conversion in a single step without involvement of glutathione. Activity of glyoxalase III increases at the transition to stationary phase and expression is dependent on RpoS, suggesting that this pathway may be important during stationary phase. (EcoCyc)

Pathway: Methylglyoxal Degradation II (SMP0532245)